A KEGG organism pathway
Organism: Viridibacillus arvi (Prokaryotes > Bacteria > Bacilli > Viridibacillus)
Projected from a reference pathway through KEGG orthologs, so not all of it need apply to this organism.

## Reaction sequence 1
(1) Acetyl-CoA + Oxaloacetate <=> Citrate. Citrate + CoA <=> Acetyl-CoA + H2O + Oxaloacetate (R00351, EC 2.3.3.1, 2.3.3.5). Catalysed by citrate synthase: citZ (JNUCC6_09675).
(2) Citrate => Isocitrate. Citrate <=> cis-Aconitate + H2O (R01325, EC 4.2.1.3). Catalysed by aconitate hydratase: acnA (JNUCC6_03675). Then: Isocitrate <=> cis-Aconitate + H2O (R01900, EC 4.2.1.3). Catalysed by aconitate hydratase: acnA. Alternatively: Citrate <=> Isocitrate (R01324, EC 4.2.1.3). Catalysed by aconitate hydratase: acnA.
(3) Isocitrate => 2-Oxoglutarate. Isocitrate + NADP+ <=> Oxalosuccinate + NADPH + H+ (R01899, EC 1.1.1.42). Catalysed by isocitrate dehydrogenase: icd (JNUCC6_09670). Then: Oxalosuccinate <=> 2-Oxoglutarate + CO2 (R00268, EC 1.1.1.42). Catalysed by isocitrate dehydrogenase: icd. Alternatively: Isocitrate + NADP+ <=> 2-Oxoglutarate + CO2 + NADPH + H+ (R00267, EC 1.1.1.42). Catalysed by isocitrate dehydrogenase: icd.
(4) 2-Oxoglutarate + Enzyme N6-(lipoyl)lysine => [Dihydrolipoyllysine-residue succinyltransferase] S-succinyldihydrolipoyllysine. 2-Oxoglutarate + Thiamin diphosphate <=> 3-Carboxy-1-hydroxypropyl-ThPP + CO2 (R00621, EC 1.2.4.2). Catalysed by 2-oxoglutarate dehydrogenase E1 component: JNUCC6_00440. Then: 3-Carboxy-1-hydroxypropyl-ThPP + Enzyme N6-(lipoyl)lysine <=> [Dihydrolipoyllysine-residue succinyltransferase] S-succinyldihydrolipoyllysine + Thiamin diphosphate (R03316, EC 1.2.4.2). Catalysed by 2-oxoglutarate dehydrogenase E1 component: JNUCC6_00440. Alternatively: 2-Oxoglutarate + Enzyme N6-(lipoyl)lysine <=> [Dihydrolipoyllysine-residue succinyltransferase] S-succinyldihydrolipoyllysine + CO2 (R01700, EC 1.2.4.2). Catalysed by 2-oxoglutarate dehydrogenase E1 component: JNUCC6_00440.
(5) [Dihydrolipoyllysine-residue succinyltransferase] S-succinyldihydrolipoyllysine => Succinyl-CoA + Enzyme N6-(dihydrolipoyl)lysine. Succinyl-CoA + Enzyme N6-(dihydrolipoyl)lysine <=> CoA + [Dihydrolipoyllysine-residue succinyltransferase] S-succinyldihydrolipoyllysine (R02570, EC 2.3.1.61). Catalysed by 2-oxoglutarate dehydrogenase E2 component (dihydrolipoamide succinyltransferase): odhB (JNUCC6_00445).
(6) Enzyme N6-(dihydrolipoyl)lysine => Enzyme N6-(lipoyl)lysine. Enzyme N6-(dihydrolipoyl)lysine + NAD+ <=> Enzyme N6-(lipoyl)lysine + NADH + H+ (R07618, EC 1.8.1.4). Catalysed by dihydrolipoyl dehydrogenase: lpdA (JNUCC6_03405), lpdA (JNUCC6_07320), lpdA (JNUCC6_19190).
  Alternative to steps 4-5: 2-Oxoglutarate <=> Succinyl-CoA. 2 Reduced ferredoxin + Succinyl-CoA + CO2 + 2 H+ <=> 2 Oxidized ferredoxin + 2-Oxoglutarate + CoA (R01197, EC 1.2.7.11, 1.2.7.3). Catalysed by 2-oxoglutarate/2-oxoacid ferredoxin oxidoreductase subunit alpha: JNUCC6_20330; 2-oxoglutarate/2-oxoacid ferredoxin oxidoreductase subunit beta: JNUCC6_20335.
(7) Succinyl-CoA <=> Succinate. ATP + Succinate + CoA <=> ADP + Orthophosphate + Succinyl-CoA (R00405, EC 6.2.1.5). Catalysed by succinyl-CoA synthetase alpha subunit: sucD (JNUCC6_19885); succinyl-CoA synthetase beta subunit: sucC (JNUCC6_19880). Alternatively: Succinyl-CoA + Acetate <=> Acetyl-CoA + Succinate (R10343, EC 2.8.3.18). Catalysed by succinyl-CoA:acetate CoA-transferase: JNUCC6_00170, JNUCC6_12890.
(8) Succinate <=> Fumarate. Quinone + Succinate <=> Hydroquinone + Fumarate (R02164, EC 1.3.5.1). Catalysed by succinate dehydrogenase flavoprotein subunit: sdhA (JNUCC6_09380); succinate dehydrogenase iron-sulfur subunit: sdhB (JNUCC6_09375); succinate dehydrogenase cytochrome b subunit: JNUCC6_09385.
(9) Fumarate <=> (S)-Malate. (S)-Malate <=> Fumarate + H2O (R01082, EC 4.2.1.2). Catalysed by fumarate hydratase, class I: JNUCC6_11825; fumarate hydratase, class II: fumC (JNUCC6_13250).
(10) (S)-Malate => Oxaloacetate. (S)-Malate + NAD+ <=> Oxaloacetate + NADH + H+ (R00342, EC 1.1.1.37). Catalysed by malate dehydrogenase: mdh (JNUCC6_09665). Alternatively: (S)-Malate + Quinone <=> Oxaloacetate + Hydroquinone (R00361, EC 1.1.5.4). Catalysed by malate dehydrogenase (quinone): JNUCC6_14800.

## Reaction sequence 2
(1) Glycerone phosphate <=> D-Glyceraldehyde 3-phosphate. D-Glyceraldehyde 3-phosphate <=> Glycerone phosphate (R01015, EC 5.3.1.1). Catalysed by triosephosphate isomerase (TIM): JNUCC6_10980.
(2) D-Glyceraldehyde 3-phosphate <=> 3-Phospho-D-glyceroyl phosphate. D-Glyceraldehyde 3-phosphate + Orthophosphate + NAD+ <=> 3-Phospho-D-glyceroyl phosphate + NADH + H+ (R01061, EC 1.2.1.12, 1.2.1.59). Catalysed by glyceraldehyde 3-phosphate dehydrogenase (phosphorylating): gap (JNUCC6_10990); glyceraldehyde-3-phosphate dehydrogenase (NAD(P)+) (phosphorylating): JNUCC6_09630. Alternatively: D-Glyceraldehyde 3-phosphate + Orthophosphate + NADP+ <=> 3-Phospho-D-glyceroyl phosphate + NADPH + H+ (R01063, EC 1.2.1.59). Catalysed by glyceraldehyde-3-phosphate dehydrogenase (NAD(P)+) (phosphorylating): JNUCC6_09630.
(3) 3-Phospho-D-glyceroyl phosphate <=> 3-Phospho-D-glycerate. ATP + 3-Phospho-D-glycerate <=> ADP + 3-Phospho-D-glyceroyl phosphate (R01512, EC 2.7.2.3). Catalysed by phosphoglycerate kinase: JNUCC6_10985.
(4) 3-Phospho-D-glycerate <=> 2-Phospho-D-glycerate. 2-Phospho-D-glycerate <=> 3-Phospho-D-glycerate (R01518, EC 5.4.2.11, 5.4.2.12). Catalysed by 2,3-bisphosphoglycerate-dependent phosphoglycerate mutase: JNUCC6_02200, JNUCC6_06130, JNUCC6_13300, JNUCC6_13675, JNUCC6_16670; 2,3-bisphosphoglycerate-independent phosphoglycerate mutase: JNUCC6_10975.
(5) 2-Phospho-D-glycerate <=> Phosphoenolpyruvate. 2-Phospho-D-glycerate <=> Phosphoenolpyruvate + H2O (R00658, EC 4.2.1.11). Catalysed by enolase 1/2/3: eno (JNUCC6_10970).
(6) Phosphoenolpyruvate => Pyruvate. ATP + Pyruvate <=> ADP + Phosphoenolpyruvate (R00200, EC 2.7.1.40). Catalysed by pyruvate kinase: pyk (JNUCC6_09690).

## Reaction sequence 3
(1) D-Fructose 6-phosphate + D-Glyceraldehyde 3-phosphate <=> D-Erythrose 4-phosphate + D-Xylulose 5-phosphate (R01067, EC 2.2.1.1). Catalysed by transketolase: tkt (JNUCC6_20730).
(2) D-Erythrose 4-phosphate + D-Fructose 6-phosphate <=> Sedoheptulose 7-phosphate + D-Glyceraldehyde 3-phosphate. Sedoheptulose 7-phosphate + D-Glyceraldehyde 3-phosphate <=> D-Erythrose 4-phosphate + D-Fructose 6-phosphate (R08575, EC 2.2.1.2). Catalysed by transaldolase: fsa (JNUCC6_17505).
(3) Sedoheptulose 7-phosphate + D-Glyceraldehyde 3-phosphate <=> D-Ribose 5-phosphate + D-Xylulose 5-phosphate (R01641, EC 2.2.1.1). Catalysed by transketolase: tkt.
(4) D-Xylulose 5-phosphate <=> D-Ribulose 5-phosphate. D-Ribulose 5-phosphate <=> D-Xylulose 5-phosphate (R01529, EC 5.1.3.1). Catalysed by ribulose-phosphate 3-epimerase: JNUCC6_19735.
(5) D-Ribulose 5-phosphate <=> D-Ribose 5-phosphate. D-Ribose 5-phosphate <=> D-Ribulose 5-phosphate (R01056, EC 5.3.1.6). Catalysed by ribose 5-phosphate isomerase B: rpiB (JNUCC6_17575).

## Reaction sequence 4
(1) Acetyl-CoA + Oxaloacetate <=> Citrate. Reaction R00351 (citZ), as in step 1 of reaction sequence 1.
(2) Citrate => cis-Aconitate. Reaction R01325 (acnA), as in step 2 of reaction sequence 1.
(3) cis-Aconitate => Isocitrate. Reaction R01900 (acnA), as in step 2 of reaction sequence 1.
(4) Isocitrate => Glyoxylate. Isocitrate <=> Succinate + Glyoxylate (R00479, EC 4.1.3.1). Catalysed by isocitrate/methylisocitrate lyase: aceA (JNUCC6_19120).
(5) Acetyl-CoA + Glyoxylate <=> (S)-Malate. (S)-Malate + CoA <=> Acetyl-CoA + H2O + Glyoxylate (R00472, EC 2.3.3.9). Catalysed by malate synthase: aceB (JNUCC6_19125).
(6) (S)-Malate <=> Oxaloacetate. Reaction R00342 (mdh), as in step 10 of reaction sequence 1.

## Reaction sequence 5
(1) Glycine + Lipoylprotein <=> [Protein]-S8-aminomethyldihydrolipoyllysine + CO2 (R03425, EC 1.4.4.2). Catalysed by glycine cleavage system P protein (glycine dehydrogenase) subunit 1: gcvPA (JNUCC6_02395), gcvPA (JNUCC6_07885); glycine cleavage system P protein (glycine dehydrogenase) subunit 2: gcvPB (JNUCC6_02400), gcvPB (JNUCC6_07880).
(2) [Protein]-S8-aminomethyldihydrolipoyllysine + Tetrahydrofolate <=> Dihydrolipoylprotein + 5,10-Methylenetetrahydrofolate + Ammonia (R04125, EC 2.1.2.10). Catalysed by glycine cleavage system T protein (aminomethyltransferase): gcvT (JNUCC6_07890).
(3) Dihydrolipoylprotein => Lipoylprotein. Dihydrolipoylprotein + NAD+ <=> Lipoylprotein + NADH + H+ (R03815, EC 1.8.1.4). Catalysed by dihydrolipoyl dehydrogenase: lpdA.
(4) From the substrate of step 2: Glycine + Tetrahydrofolate => Ammonia + 5,10-Methylenetetrahydrofolate. Glycine + Tetrahydrofolate + NAD+ <=> 5,10-Methylenetetrahydrofolate + Ammonia + CO2 + NADH + H+ (R01221, EC 1.4.1.27). Catalysed by glycine cleavage system P protein (glycine dehydrogenase) subunit 1: gcvPA; glycine cleavage system P protein (glycine dehydrogenase) subunit 2: gcvPB; dihydrolipoyl dehydrogenase: lpdA; glycine cleavage system T protein (aminomethyltransferase): gcvT; glycine cleavage system H protein: gcvH (JNUCC6_10760).

## Reaction sequence 6
(1) L-Serine => O-Acetyl-L-serine. L-Serine + Acetyl-CoA <=> O-Acetyl-L-serine + CoA (R00586, EC 2.3.1.30). Catalysed by serine O-acetyltransferase: cysE (JNUCC6_15290).
(2) O-Acetyl-L-serine + Hydrogen sulfide => L-Cysteine. O-Acetyl-L-serine + Hydrogen sulfide <=> L-Cysteine + Acetate (R00897, EC 2.5.1.47). Catalysed by cysteine synthase: cysK (JNUCC6_14170).

## Reaction sequence 7 (genes listed for only part of it)
(1) CO2 + D-Ribulose 1,5-bisphosphate => 3-Phospho-D-glycerate. Reaction R00024. No gene is listed for this step.
(2) 3-Phospho-D-glycerate <=> 3-Phospho-D-glyceroyl phosphate. Reaction R01512 (JNUCC6_10985), as in step 3 of reaction sequence 2.
(3) 3-Phospho-D-glyceroyl phosphate <=> D-Glyceraldehyde 3-phosphate. Reaction R01061 (gap, JNUCC6_09630), as in step 2 of reaction sequence 2. Alternatively: Reaction R01063 (JNUCC6_09630), as in step 2 of reaction sequence 2.
(4) D-Glyceraldehyde 3-phosphate <=> Glycerone phosphate. Reaction R01015 (JNUCC6_10980), as in step 1 of reaction sequence 2.
(5) D-Glyceraldehyde 3-phosphate + Glycerone phosphate <=> D-Fructose 1,6-bisphosphate. D-Fructose 1,6-bisphosphate <=> Glycerone phosphate + D-Glyceraldehyde 3-phosphate (R01068, EC 4.1.2.13). Catalysed by fructose-bisphosphate aldolase, class II: JNUCC6_17500.
(6) D-Fructose 1,6-bisphosphate => D-Fructose 6-phosphate. D-Fructose 1,6-bisphosphate + H2O <=> D-Fructose 6-phosphate + Orthophosphate (R00762, EC 3.1.3.11). Catalysed by fructose-1,6-bisphosphatase II: glpX (JNUCC6_17515).
(7) D-Fructose 6-phosphate + D-Glyceraldehyde 3-phosphate <=> D-Erythrose 4-phosphate + D-Xylulose 5-phosphate. Reaction R01067 (tkt), as in step 1 of reaction sequence 3.
(8) D-Erythrose 4-phosphate + Glycerone phosphate => Sedoheptulose 1,7-bisphosphate. Sedoheptulose 1,7-bisphosphate <=> Glycerone phosphate + D-Erythrose 4-phosphate (R01829, EC 4.1.2.13). Catalysed by fructose-bisphosphate aldolase, class II: JNUCC6_17500.
(9) From the product of step 7: D-Erythrose 4-phosphate + D-Fructose 6-phosphate <=> Sedoheptulose 7-phosphate + D-Glyceraldehyde 3-phosphate. Reaction R08575 (fsa), as in step 2 of reaction sequence 3.
(10) From the product of step 8: Sedoheptulose 1,7-bisphosphate => Sedoheptulose 7-phosphate. Reaction R01845. No gene is listed for this step.
(11) Sedoheptulose 7-phosphate + D-Glyceraldehyde 3-phosphate <=> D-Ribose 5-phosphate + D-Xylulose 5-phosphate. Reaction R01641 (tkt), as in step 3 of reaction sequence 3.
(12) D-Ribose 5-phosphate <=> D-Ribulose 5-phosphate. Reaction R01056 (rpiB), as in step 5 of reaction sequence 3.
(13) From the product of step 11: D-Xylulose 5-phosphate <=> D-Ribulose 5-phosphate. Reaction R01529 (JNUCC6_19735), as in step 4 of reaction sequence 3.
(14) D-Ribulose 5-phosphate => D-Ribulose 1,5-bisphosphate. Reaction R01523. No gene is listed for this step.

## Reaction sequence 8 (genes listed for only part of it)
(1) alpha-D-Glucose => alpha-D-Glucose 6-phosphate. ATP + alpha-D-Glucose <=> ADP + alpha-D-Glucose 6-phosphate (R01786, EC 2.7.1.2). Catalysed by glucokinase: JNUCC6_02330.
(2) alpha-D-Glucose 6-phosphate <=> D-Fructose 6-phosphate. Reaction R13199. No gene is listed for this step.
(3) D-Fructose 6-phosphate => D-Fructose 1,6-bisphosphate. ATP + D-Fructose 6-phosphate <=> ADP + D-Fructose 1,6-bisphosphate (R00756, EC 2.7.1.11). Catalysed by 6-phosphofructokinase 1: pfkA (JNUCC6_09695).
(4) D-Fructose 1,6-bisphosphate <=> Glycerone phosphate + D-Glyceraldehyde 3-phosphate. Reaction R01068 (JNUCC6_17500), as in step 5 of reaction sequence 7.
(5) Glycerone phosphate <=> D-Glyceraldehyde 3-phosphate. Reaction R01015 (JNUCC6_10980), as in step 1 of reaction sequence 2.
(6) D-Glyceraldehyde 3-phosphate <=> 3-Phospho-D-glyceroyl phosphate. Reaction R01061 (gap, JNUCC6_09630), as in step 2 of reaction sequence 2. Alternatively: Reaction R01063 (JNUCC6_09630), as in step 2 of reaction sequence 2.
(7) 3-Phospho-D-glyceroyl phosphate <=> 3-Phospho-D-glycerate. Reaction R01512 (JNUCC6_10985), as in step 3 of reaction sequence 2.
(8) 3-Phospho-D-glycerate <=> 2-Phospho-D-glycerate. Reaction R01518 (JNUCC6_02200, JNUCC6_06130, JNUCC6_13300, JNUCC6_13675, JNUCC6_16670, JNUCC6_10975), as in step 4 of reaction sequence 2.
(9) 2-Phospho-D-glycerate <=> Phosphoenolpyruvate. Reaction R00658 (eno), as in step 5 of reaction sequence 2.
(10) Phosphoenolpyruvate => Pyruvate. Reaction R00200 (pyk), as in step 6 of reaction sequence 2.

## Reaction sequence 9 (genes listed for only part of it)
(1) Acetyl-CoA <=> Pyruvate. 2 Reduced ferredoxin + Acetyl-CoA + CO2 + 2 H+ <=> 2 Oxidized ferredoxin + Pyruvate + CoA (R01196, EC 1.2.7.11). Catalysed by 2-oxoglutarate/2-oxoacid ferredoxin oxidoreductase subunit alpha: JNUCC6_20330; 2-oxoglutarate/2-oxoacid ferredoxin oxidoreductase subunit beta: JNUCC6_20335.
(2) Pyruvate => Phosphoenolpyruvate. Reaction R00199 or R00206. No gene is listed for this step.
(3) Phosphoenolpyruvate => Oxaloacetate. Reaction R00345. No gene is listed for this step.
  Alternative to steps 2-3: Pyruvate => Oxaloacetate. ATP + Pyruvate + HCO3- <=> ADP + Orthophosphate + Oxaloacetate (R00344, EC 6.4.1.1). Catalysed by pyruvate carboxylase: pyc (JNUCC6_19300).
(4) Oxaloacetate <=> (S)-Malate. Reaction R00342 (mdh), as in step 10 of reaction sequence 1.
(5) (S)-Malate <=> Fumarate. Reaction R01082 (JNUCC6_11825, fumC), as in step 9 of reaction sequence 1.
(6) Fumarate <=> Succinate. Reaction R02164 (sdhA, sdhB, JNUCC6_09385), as in step 8 of reaction sequence 1.
(7) Succinate <=> Succinyl-CoA. Reaction R00405 (sucD, sucC), as in step 7 of reaction sequence 1.
(8) Succinyl-CoA <=> 2-Oxoglutarate. Reaction R01197 (JNUCC6_20330, JNUCC6_20335), as in the alternative to steps 4-5 of reaction sequence 1.
(9) 2-Oxoglutarate <=> Isocitrate. Reaction R00267 (icd), as in step 3 of reaction sequence 1.
(10) Isocitrate => cis-Aconitate. Reaction R01900 (acnA), as in step 2 of reaction sequence 1.
(11) cis-Aconitate => Citrate. Reaction R01325 (acnA), as in step 2 of reaction sequence 1.
(12) Citrate => (3S)-Citryl-CoA. Reaction R01322. No gene is listed for this step.
(13) (3S)-Citryl-CoA => Oxaloacetate + Acetyl-CoA. Reaction R00354. No gene is listed for this step.

## Reaction sequence 10 (genes listed for only part of it)
(1) D-Gluconic acid => 2-Dehydro-3-deoxy-D-gluconate. Reaction R01538. No gene is listed for this step.
(2) 2-Dehydro-3-deoxy-D-gluconate => 2-Dehydro-3-deoxy-6-phospho-D-gluconate. ATP + 2-Dehydro-3-deoxy-D-gluconate <=> ADP + 2-Dehydro-3-deoxy-6-phospho-D-gluconate (R01541, EC 2.7.1.45). Catalysed by 2-dehydro-3-deoxygluconokinase: JNUCC6_09310.
(3) 2-Dehydro-3-deoxy-6-phospho-D-gluconate <=> D-Glyceraldehyde 3-phosphate + Pyruvate (R05605, EC 4.1.2.14). Catalysed by 2-dehydro-3-deoxyphosphogluconate aldolase / (4S)-4-hydroxy-2-oxoglutarate aldolase: JNUCC6_09305, JNUCC6_16150.
(4) D-Glyceraldehyde 3-phosphate <=> 3-Phospho-D-glyceroyl phosphate. Reaction R01061 (gap, JNUCC6_09630), as in step 2 of reaction sequence 2. Alternatively: Reaction R01063 (JNUCC6_09630), as in step 2 of reaction sequence 2.
(5) 3-Phospho-D-glyceroyl phosphate <=> 3-Phospho-D-glycerate. Reaction R01512 (JNUCC6_10985), as in step 3 of reaction sequence 2.

## Reaction sequence 11
(1) Propanoyl-CoA => (S)-Methylmalonyl-CoA. ATP + Propanoyl-CoA + HCO3- <=> ADP + Orthophosphate + (S)-Methylmalonyl-CoA (R01859, EC 6.4.1.3). Catalysed by propionyl-CoA carboxylase beta subunit: JNUCC6_07260.
(2) (S)-Methylmalonyl-CoA => (R)-Methylmalonyl-CoA. (R)-Methylmalonyl-CoA <=> (S)-Methylmalonyl-CoA (R02765, EC 5.1.99.1). Catalysed by methylmalonyl-CoA/ethylmalonyl-CoA epimerase: mce (JNUCC6_07265).
(3) (R)-Methylmalonyl-CoA <=> Succinyl-CoA (R00833, EC 5.4.99.2). Catalysed by methylmalonyl-CoA mutase: scpA (JNUCC6_07295), JNUCC6_07300.

## Reaction sequence 12 (genes listed for only part of it)
(1) 3-Phospho-D-glycerate => 3-Phosphonooxypyruvate. 3-Phospho-D-glycerate + NAD+ <=> 3-Phosphonooxypyruvate + NADH + H+ (R01513, EC 1.1.1.95). Catalysed by D-3-phosphoglycerate dehydrogenase / 2-oxoglutarate reductase: JNUCC6_11350.
(2) 3-Phosphonooxypyruvate => O-Phospho-L-serine. Reaction R04173. No gene is listed for this step.
(3) O-Phospho-L-serine => L-Serine. O-Phospho-L-serine + H2O <=> L-Serine + Orthophosphate (R00582, EC 3.1.3.3). Catalysed by phosphoserine phosphatase: JNUCC6_11355.

## Further reactions
  Acetyl-CoA => Malonyl-CoA. ATP + Acetyl-CoA + HCO3- <=> ADP + Orthophosphate + Malonyl-CoA (R00742, EC 6.4.1.2). Catalysed by acetyl-CoA carboxylase, biotin carboxylase subunit: accC (JNUCC6_07775), JNUCC6_09200, JNUCC6_19455; acetyl-CoA carboxylase carboxyl transferase subunit alpha: JNUCC6_09700; acetyl-CoA carboxylase carboxyl transferase subunit beta: JNUCC6_09705; acetyl-CoA carboxylase biotin carboxyl carrier protein: accB (JNUCC6_07780), JNUCC6_09240, JNUCC6_19460.
  Crotonoyl-CoA <=> (S)-3-Hydroxybutanoyl-CoA. (S)-3-Hydroxybutanoyl-CoA <=> Crotonoyl-CoA + H2O (R03026, EC 4.2.1.150). Catalysed by short-chain-enoyl-CoA hydratase: JNUCC6_01410, JNUCC6_09245, JNUCC6_11150.
  (S)-3-Hydroxybutanoyl-CoA <=> Acetoacetyl-CoA. (S)-3-Hydroxybutanoyl-CoA + NAD+ <=> Acetoacetyl-CoA + NADH + H+ (R01975, EC 1.1.1.35). Catalysed by 3-hydroxyacyl-CoA dehydrogenase: JNUCC6_10780.
  Acetoacetyl-CoA <=> Acetyl-CoA. 2 Acetyl-CoA <=> CoA + Acetoacetyl-CoA (R00238, EC 2.3.1.9). Catalysed by acetyl-CoA C-acetyltransferase: JNUCC6_04425, JNUCC6_17450, JNUCC6_20755.
  (R)-3-Hydroxybutanoyl-CoA <=> Crotonoyl-CoA. (R)-3-Hydroxybutanoyl-CoA <=> Crotonoyl-CoA + H2O (R03027, EC 4.2.1.55). Catalysed by 3-hydroxybutyryl-CoA dehydratase: JNUCC6_03255, JNUCC6_09660.
  (2S)-Ethylmalonyl-CoA <=> (2R)-Ethylmalonyl-CoA (R09979, EC 5.1.99.1). Catalysed by methylmalonyl-CoA/ethylmalonyl-CoA epimerase: mce.
  Hydrogen peroxide => Oxygen. 2 Hydrogen peroxide <=> Oxygen + 2 H2O (R00009, EC 1.11.1.6). Catalysed by catalase: JNUCC6_09060, JNUCC6_12340, JNUCC6_12555, JNUCC6_16305.
  Glycine => L-Serine. 5,10-Methylenetetrahydrofolate + Glycine + H2O <=> Tetrahydrofolate + L-Serine (R00945, EC 2.1.2.1). Catalysed by glycine hydroxymethyltransferase: JNUCC6_17585.
  (S)-Malate <=> Pyruvate. (S)-Malate + NAD+ <=> Pyruvate + CO2 + NADH + H+ (R00214, EC 1.1.1.38). Catalysed by malate dehydrogenase (oxaloacetate-decarboxylating): JNUCC6_12240, JNUCC6_18190.
  Acetate => Acetyl-CoA. ATP + Acetate + CoA <=> AMP + Diphosphate + Acetyl-CoA (R00235, EC 6.2.1.1). Catalysed by acetyl-CoA synthetase: JNUCC6_09780.
  Formate + Tetrahydrofolate => 10-Formyltetrahydrofolate. Tetrahydrofolate + Formate + ATP <=> ADP + Orthophosphate + 10-Formyltetrahydrofolate (R00943, EC 6.3.4.3). Catalysed by formate--tetrahydrofolate ligase: JNUCC6_21800.
  10-Formyltetrahydrofolate => 5,10-Methenyltetrahydrofolate. 5,10-Methenyltetrahydrofolate + H2O <=> 10-Formyltetrahydrofolate + H+ (R01655, EC 3.5.4.9). Catalysed by methylenetetrahydrofolate dehydrogenase (NADP+) / methenyltetrahydrofolate cyclohydrolase: folD (JNUCC6_07395).
  5,10-Methenyltetrahydrofolate => 5,10-Methylenetetrahydrofolate. 5,10-Methylenetetrahydrofolate + NADP+ <=> 5,10-Methenyltetrahydrofolate + NADPH (R01220, EC 1.5.1.5). Catalysed by methylenetetrahydrofolate dehydrogenase (NADP+) / methenyltetrahydrofolate cyclohydrolase: folD.
  Propanoyl-CoA => Propenoyl-CoA. Electron-transferring flavoprotein + Propanoyl-CoA <=> Reduced electron-transferring flavoprotein + Propenoyl-CoA (R04432, EC 1.3.8.1). Catalysed by butyryl-CoA dehydrogenase: JNUCC6_17465.
  3-Oxopropanoate => Acetyl-CoA. 3-Oxopropanoate + CoA + NAD+ <=> Acetyl-CoA + CO2 + NADH + H+ (R00705, EC 1.2.1.18, 1.2.1.27). Catalysed by malonate-semialdehyde dehydrogenase (acetylating) / methylmalonate-semialdehyde dehydrogenase: JNUCC6_00860.
  3-Oxopropanoate => Acetyl-CoA. 3-Oxopropanoate + CoA + NADP+ <=> Acetyl-CoA + CO2 + NADPH + H+ (R00706, EC 1.2.1.18). Catalysed by malonate-semialdehyde dehydrogenase (acetylating) / methylmalonate-semialdehyde dehydrogenase: JNUCC6_00860.
  Oxaloacetate => Phosphoenolpyruvate. ATP + Oxaloacetate <=> ADP + Phosphoenolpyruvate + CO2 (R00341, EC 4.1.1.49). Catalysed by phosphoenolpyruvate carboxykinase (ATP): pckA (JNUCC6_10155).
  D-Ribose 5-phosphate <=> 5-Phospho-alpha-D-ribose 1-diphosphate. ATP + D-Ribose 5-phosphate <=> AMP + 5-Phospho-alpha-D-ribose 1-diphosphate (R01049, EC 2.7.6.1). Catalysed by ribose-phosphate pyrophosphokinase: JNUCC6_14305.
  (Z)-But-2-ene-1,2,3-tricarboxylate <=> (2S,3R)-3-Hydroxybutane-1,2,3-tricarboxylate. (2S,3R)-3-Hydroxybutane-1,2,3-tricarboxylate <=> (Z)-But-2-ene-1,2,3-tricarboxylate + H2O (R04425, EC 4.2.1.99). Catalysed by aconitate hydratase A / 2-methylisocitrate dehydratase: acnA.
  Pyruvate => Acetyl-CoA. Pyruvate + CoA + NAD+ <=> Acetyl-CoA + CO2 + NADH + H+ (R00209, EC 1.2.1.104). Catalysed by pyruvate dehydrogenase E1 component subunit alpha: pdhA (JNUCC6_19175); pyruvate dehydrogenase E1 component subunit beta: JNUCC6_19180; dihydrolipoyl dehydrogenase: lpdA; pyruvate dehydrogenase E2 component (dihydrolipoyllysine-residue acetyltransferase): JNUCC6_19185.
  Butanoyl-CoA => Crotonoyl-CoA. Butanoyl-CoA + FAD <=> FADH2 + Crotonoyl-CoA (R01175, EC 1.3.8.1). Catalysed by butyryl-CoA dehydrogenase: JNUCC6_17465.
  (S)-3-Hydroxybutanoyl-CoA <=> Acetoacetyl-CoA. (S)-3-Hydroxybutanoyl-CoA + NADP+ <=> Acetoacetyl-CoA + NADPH + H+ (R01976, EC 1.1.1.157). Catalysed by 3-hydroxybutyryl-CoA dehydrogenase: JNUCC6_17455.
  D-Glyceraldehyde 3-phosphate => 3-Phospho-D-glycerate. D-Glyceraldehyde 3-phosphate + NADP+ + H2O <=> 3-Phospho-D-glycerate + NADPH + H+ (R01058, EC 1.2.1.9). Catalysed by glyceraldehyde-3-phosphate dehydrogenase (NADP+): JNUCC6_03105.
  2-Oxoglutarate => Succinyl-CoA. 2-Oxoglutarate + CoA + NAD+ <=> Succinyl-CoA + CO2 + NADH + H+ (R08549, EC 1.2.1.105). Catalysed by 2-oxoglutarate dehydrogenase E1 component: JNUCC6_00440; dihydrolipoyl dehydrogenase: lpdA; 2-oxoglutarate dehydrogenase E2 component (dihydrolipoamide succinyltransferase): odhB.
  L-Serine => Ammonia + Pyruvate. L-Serine <=> Pyruvate + Ammonia (R00220, EC 4.3.1.17, 4.3.1.19). Catalysed by L-serine dehydratase: sdaAB (JNUCC6_19765), sdaAA (JNUCC6_19770); threonine dehydratase: ilvA (JNUCC6_17240).

This pathway is Carbon metabolism - Viridibacillus arvi.
KEGG pathway vij01200
Class: Pathway map

Carbon metabolism is the most basic aspect of life. This map presents an overall view of central carbon metabolism, where the number of carbons is shown for each compound denoted by a circle, excluding a cofactor (CoA, CoM, THF, or THMPT) that is replaced by an asterisk. The map contains carbon utilization pathways of glycolysis (map00010), pentose phosphate pathway (map00030), and citrate cycle (map00020), and six known carbon fixation pathways (map00710 and map00720) as well as some pathways of methane metabolism (map00680). The six carbon fixation pathways are: (1) reductive pentose phosphate cycle (Calvin cycle) in plants and cyanobacteria that perform oxygenic photosynthesis, (2) reductive citrate cycle in photosynthetic green sulfur bacteria and some chemolithoautotrophs, (3) 3-hydroxypropionate bi-cycle in photosynthetic green nonsulfur bacteria, two variants of 4-hydroxybutyrate pathways in Crenarchaeota called (4) hydroxypropionate-hydroxybutyrate cycle and (5) dicarboxylate-hydroxybutyrate cycle, and (6) reductive acetyl-CoA pathway in methanogenic bacteria.

## Modules complete in this genome
  Cysteine biosynthesis, serine => cysteine (M00021)
  Citrate cycle, first carbon oxidation, oxaloacetate => 2-oxoglutarate (M00010)
  Citrate cycle, second carbon oxidation, 2-oxoglutarate => oxaloacetate (M00011)
  Glyoxylate cycle (M00012)
  Glycolysis, core module involving three-carbon compounds (M00002)
  PRPP biosynthesis, ribose-5P => PRPP (M00005)
  Pentose phosphate pathway, non-oxidative phase, fructose-6P => ribose-5P (M00007)
  Citrate cycle (TCA cycle, Krebs cycle) (M00009)
  Glycine cleavage system (M00621)
  Pyruvate oxidation, pyruvate => acetyl-CoA (M00307)
